Phosphatidylcholine Biosynthesis PC(22:5(7Z,10Z,13Z,16Z,19Z)/20:3(8Z,11Z,14Z)) (PW168406)

Organism: Rattus norvegicus
Category: Metabolic
Propagated by homology from PW015827

Reactions among these elements
1. Ethanolamine + Adenosine triphosphate => O-Phosphoethanolamine + Adenosine diphosphate + Hydrogen Ion; catalyst: Choline/ethanolamine kinase (Chka)
2. Cytidine triphosphate + O-Phosphoethanolamine => Pyrophosphate + CDP-ethanolamine; catalyst: Ethanolamine-phosphate cytidylyltransferase (Pcyt2)
3. CDP-ethanolamine + DG(22:5(7Z,10Z,13Z,16Z,19Z)/20:3(8Z,11Z,14Z)/0:0) => Cytidine monophosphate + PE(22:5(7Z,10Z,13Z,16Z,19Z)/20:3(8Z,11Z,14Z)); catalyst: Choline/ethanolaminephosphotransferase
4. S-Adenosylmethionine + PE(22:5(7Z,10Z,13Z,16Z,19Z)/20:3(8Z,11Z,14Z)) => S-Adenosylhomocysteine + PE-NMe(22:5(7Z,10Z,13Z,16Z,19Z)/20:3(8Z,11Z,14Z)); catalyst: Phosphatidylethanolamine N-methyltransferase
5. PE-NMe(22:5(7Z,10Z,13Z,16Z,19Z)/20:3(8Z,11Z,14Z)) + S-Adenosylmethionine => PE-NMe2(22:5(7Z,10Z,13Z,16Z,19Z)/20:3(8Z,11Z,14Z)) + S-Adenosylhomocysteine; catalyst: Phosphatidylethanolamine N-methyltransferase
6. S-Adenosylmethionine + PE-NMe2(22:5(7Z,10Z,13Z,16Z,19Z)/20:3(8Z,11Z,14Z)) => S-Adenosylhomocysteine + PC(22:5(7Z,10Z,13Z,16Z,19Z)/20:3(8Z,11Z,14Z)); catalyst: Phosphatidylethanolamine N-methyltransferase
7. Choline + Adenosine triphosphate => Phosphorylcholine + Adenosine diphosphate; catalyst: Choline/ethanolamine kinase (Chka)
8. Phosphorylcholine + Cytidine triphosphate + Hydrogen Ion => CDP-Choline + Pyrophosphate; catalyst: Choline-phosphate cytidylyltransferase (Pcyt1a)
9. CDP-Choline + DG(22:5(7Z,10Z,13Z,16Z,19Z)/20:3(8Z,11Z,14Z)/0:0) => Cytidine monophosphate + Hydrogen Ion + PC(22:5(7Z,10Z,13Z,16Z,19Z)/20:3(8Z,11Z,14Z)); catalyst: Choline/ethanolaminephosphotransferase
10. Phosphorylcholine => CDP-Choline; catalyst: Choline-phosphate cytidylyltransferase A (Pcyt2)
11. PS(22:5(7Z,10Z,13Z,16Z,19Z)/20:3(8Z,11Z,14Z)) => PE(22:5(7Z,10Z,13Z,16Z,19Z)/20:3(8Z,11Z,14Z)) + Carbon dioxide; catalyst: Phosphatidylserine decarboxylase

Proteins
Ethanolamine-phosphate cytidylyltransferase (Pcyt2, Q6AZ30); Ethanolamine-phosphate cytidylyltransferase (Pcyt2, O88637); Phosphatidylethanolamine N-methyltransferase (Pemt, Q08388); Phosphatidylethanolamine N-methyltransferase (Pemt, Q5BK89); Choline-phosphate cytidylyltransferase; Choline/ethanolamine kinase; Choline/EthanolaminePhosphoTransferase

Genes in the diagram
Pcyt1b, Etnk2, Selenoi, Pisd

Metabolites
Adenosine diphosphate; Adenosine triphosphate; Carbon dioxide; CDP-Choline; CDP-ethanolamine; Choline; Cytidine monophosphate; Cytidine triphosphate; DG(22:5(7Z,10Z,13Z,16Z,19Z)/20:3(8Z,11Z,14Z)/0:0); Ethanolamine; Hydrogen Ion; O-Phosphoethanolamine; PC(22:5(7Z,10Z,13Z,16Z,19Z)/20:3(8Z,11Z,14Z)); PE(22:5(7Z,10Z,13Z,16Z,19Z)/20:3(8Z,11Z,14Z)); PE-NMe(22:5(7Z,10Z,13Z,16Z,19Z)/20:3(8Z,11Z,14Z)); PE-NMe2(22:5(7Z,10Z,13Z,16Z,19Z)/20:3(8Z,11Z,14Z)); Phosphorylcholine; PS(22:5(7Z,10Z,13Z,16Z,19Z)/20:3(8Z,11Z,14Z)); Pyrophosphate; S-Adenosylhomocysteine; S-Adenosylmethionine

Description
Phosphatidylcholines (PC) are a class of phospholipids that incorporate a phosphocholine headgroup into a diacylglycerol backbone. They are the most abundant phospholipid in eukaryotic cell membranes and has both structural and signalling roles. In eukaryotes, there exist two phosphatidylcholine biosynthesis pathways: the Kennedy pathway and the methylation pathway. The Kennedy pathway begins with the direct phosphorylation of free choline into phosphocholine followed by conversion into CDP-choline and subsequently phosphatidylcholine. It is the major synthesis route in animals. The methylation pathway involves the 3 successive methylations of phosphatidylethanolamine to form phosphatidylcholine. The first reaction of the Kennedy pathway involves the cytosol-localized enzyme choline/ethanolamine kinase catalyzing the conversion of choline into phosphocholine. Second, choline-phosphate cytidylyltransferase, localized to the endoplasmic reticulum membrane, catalyzes the conversion of phosphocholine to CDP-choline. Last, choline/ethanolaminephosphotransferase catalyzes phosphatidylcholine biosynthesis from CDP-choline. It requires either magnesium or manganese ions as cofactors. A parallel Kennedy pathway forms phosphatidylethanolamine from ethanolamine - the only difference being a different enzyme, ethanolamine-phosphate cytidylyltransferase, catalyzing the second step. Phosphatidylethanolamine is also synthesized from phosphatidylserine in the mitochondrial membrane by phosphatidylserine decarboxylase. Phosphatidylethanolamine funnels into the methylation pathway in which phosphatidylethanolamine N-methyltransferase (PEMT) then catalyzes three sequential N-methylation steps to convert phosphatidylethanolamine to phosphatidylcholine. PEMT uses S-adenosyl-L-methionine as a methyl donor.